One subsystem of LF_bin_3_pep (JianfengLiu1/Biohydrogen_GEMs_iMeta), a genome-scale metabolic model of an organism or community that the file does not name: 5 reactions and 1 gene.
The model file names no subsystems; reactions are grouped by the subsystem or pathway that their identifiers have in BiGG, VMH, KEGG or MetaCyc, so a group may be only a fragment of its pathway.

1. AACT
   Acetyl-CoA + 2-Oxoglutarate + H2O + 2 H+ <=> CoA + 2 Hydroxybutane 1 2 4 tricarboxylate C7H7O7  (cytosol)
   Genes: LF_bin_3_GM001006

2. HCITI
   2 Hydroxybutane 1 2 4 tricarboxylate C7H7O7 <=> Homoisocitrate C7H7O7  (cytosol)

3. HICITD
   Homoisocitrate C7H7O7 + NAD+ <=> 2 Oxoadipate + CO2 + 3 H+ + NADH  (cytosol)
   Genes: LF_bin_3_GM001006

4. Dihydrodipicolinate reductase (NADH) reversible, EC 1.3.1.26
   2,3-Dihydrodipicolinate + H+ + NADH => NAD+ + 2,3,4,5-Tetrahydrodipicolinate  (cytosol)

5. SDPDS_2
   H2O + N-Succinyl-LL-2,6-diaminoheptanedioate => LL-2,6-Diaminoheptanedioate + Succinate  (cytosol)

Subsystem: Lysine biosynthesis